Transport, Nuclear in Homo sapiens
Subsystem of Recon1 (opencobra/cobratoolbox), a genome-scale metabolic model of Homo sapiens. It holds 62 reactions.

1. 35cGMP nuclear transport
   3',5'-Cyclic GMP [cytosol] <=> 3',5'-Cyclic GMP [nucleus]

2. Acetyl CoA transport  nuclear
   Acetyl-CoA [cytosol] <=> Acetyl-CoA [nucleus]

3. Acetylcholin transport, nuclear trhough pores
   acetylcholine [nucleus] <=> acetylcholine [cytosol]

4. N-acetylneuraminate nuclear import
   N-acetylneuraminate [cytosol] => N-acetylneuraminate [nucleus]

5. S-Adenosylhomocysteine transport, nucleus
   S-adenosyl-L-homocysteine [cytosol] <=> S-adenosyl-L-homocysteine [nucleus]

6. S-Adenosyl-L-methionine transport, nucleus
   S-adenosyl-L-methionine [cytosol] <=> S-adenosyl-L-methionine [nucleus]

7. ATP diffusion in nucleus
   ATP(4-) [cytosol] <=> ATP(4-) [nucleus]

8. Biocytin transport, nuclear
   Biocytin [cytosol] <=> Biocytin [nucleus]

9. Biotin transport, nuclear
   Biotin [cytosol] <=> Biotin [nucleus]

10. Choline transport, nuclear through pores
   choline [cytosol] <=> choline [nucleus]

11. CMP-Sia nuclear export
   CMP-N-acetylneuraminate [nucleus] => CMP-N-acetylneuraminate [cytosol]

12. CO2 nuclear transport via diffusion
   CO2 [nucleus] <=> CO2 [cytosol]

13. Coenzyme A transport  nuclear
   CoA [cytosol] <=> CoA [nucleus]

14. CTP diffusion in nucleus
   CTP(4-) [cytosol] <=> CTP(4-) [nucleus]

15. Cytidine  transport in nucleus
   cytidine [cytosol] <=> cytidine [nucleus]

16. DATP diffusion in nucleus
   dATP [cytosol] <=> dATP [nucleus]

17. DCTP diffusion in nucleus
   dCTP [cytosol] <=> dCTP [nucleus]

18. DGTP diffusion in nucleus
   dGTP [cytosol] <=> dGTP [nucleus]

19. DIDP nuclear transport
   dIDP [cytosol] <=> dIDP [nucleus]

20. DITP nuclear transport
   dITP [cytosol] <=> dITP [nucleus]

21. DNAD transport, nuclear trhough pore
   Deamino-NAD+ [cytosol] <=> Deamino-NAD+ [nucleus]

22. DTDP nuclear transport
   dTDP [cytosol] <=> dTDP [nucleus]

23. DTTP diffusion in nucleus
   dTTP(4-) [cytosol] <=> dTTP(4-) [nucleus]

24. DUDP nuclear transport
   dUDP [cytosol] <=> dUDP [nucleus]

25. DUMP nuclear transport
   dUMP [cytosol] <=> dUMP [nucleus]

26. Deoxyuridine  transport in nucleus
   2'-deoxyuridine [cytosol] <=> 2'-deoxyuridine [nucleus]

27. Formate transport, nuclear
   formate [cytosol] <=> formate [nucleus]

28. GMP nuclear transport
   GMP [cytosol] <=> GMP [nucleus]

29. GTP diffusion in nucleus
   GTP(4-) [cytosol] <=> GTP(4-) [nucleus]

30. Hydrogen peroxide nuclear transport
   hydrogen peroxide [cytosol] <=> hydrogen peroxide [nucleus]

31. H2O transport  nuclear
   H2O [nucleus] <=> H2O [cytosol]

32. 4-hydroxyretinoic acid transport, Nuclear
   4 hydroxy retinoic acid [cytosol] <=> 4 hydroxy retinoic acid [nucleus]

33. IDP nuclear transport
   IDP [cytosol] <=> IDP [nucleus]

34. ITP nuclear transport
   ITP [cytosol] <=> ITP [nucleus]

35. L-lysine transport, nuclear
   L-Lysine [cytosol] <=> L-Lysine [nucleus]

36. Inositol 1,3,4,5,6-pentakisphosphate nuclear transport (diffusion)
   1D-myo-Inositol 1,3,4,5,6-pentakisphosphate [cytosol] <=> 1D-myo-Inositol 1,3,4,5,6-pentakisphosphate [nucleus]

37. 1D-myo-Inositol 1,3,4,6-tetrakisphosphate nuclear transport (diffusion)
   1D-myo-Inositol 1,3,4,6-tetrakisphosphate [cytosol] <=> 1D-myo-Inositol 1,3,4,6-tetrakisphosphate [nucleus]

38. Inositol 1,4-bisphosphate nuclear transport (diffusion)
   1D-myo-Inositol 1,4-bisphosphate [cytosol] <=> 1D-myo-Inositol 1,4-bisphosphate [nucleus]

39. MI1P-Dtn
   1D-myo-Inositol 1-phosphate [cytosol] <=> 1D-myo-Inositol 1-phosphate [nucleus]

40. Inositol hexakisphosphate nuclear transport  diffusion
   myo-Inositol hexakisphosphate [cytosol] <=> myo-Inositol hexakisphosphate [nucleus]

41. NAD transport  nuclear through pores
   NAD+ [nucleus] <=> NAD+ [cytosol]

42. Ammonia nuclear transport
   ammonium [cytosol] <=> ammonium [nucleus]

43. NICRNT transport, nuclear trhough pore
   Nicotinate D-ribonucleotide [cytosol] <=> Nicotinate D-ribonucleotide [nucleus]

44. NMN transport, nuclear trhough pore
   NMN(-) [cytosol] <=> NMN(-) [nucleus]

45. Protein trimethyl lysine transport (nucleus to ER)
   Protein N6,N6,N6-trimethyl-L-lysine [nucleus] => Protein N6,N6,N6-trimethyl-L-lysine [endoplasmic reticulum]

46. Superoxide anion transport via diffusion (nucleus)
   superoxide [cytosol] <=> superoxide [nucleus]

47. O2 transport (diffusion), nucleus
   dioxygen [cytosol] <=> dioxygen [nucleus]

48. 4-oxo-retinoic acid transport, Nuclear
   4-oxo-retinoic acid [cytosol] <=> 4-oxo-retinoic acid [nucleus]

49. 13-cis-4-oxo-retinoic acid transport, Nuclear
   13-cis-oxo-retinoic acid [cytosol] <=> 13-cis-oxo-retinoic acid [nucleus]

50. Phosphatidate transport, nuclear
   phosphatidic acid [cytosol] <=> phosphatidic acid [nucleus]

51. Phosphatidylinositol nuclear transport (diffusion)
   phosphatidylinositol [cytosol] <=> phosphatidylinositol [nucleus]

52. Phosphatidylinositol 4,5-bisphosphate nuclear transport (diffusion)
   phosphatidylinositol 4,5-bisphosphate [cytosol] <=> phosphatidylinositol 4,5-bisphosphate [nucleus]

53. Phosphatidylinositol 4-phosphate nuclear transport (diffusion)
   1-Phosphatidyl-1D-myo-inositol 4-phosphate [cytosol] <=> 1-Phosphatidyl-1D-myo-inositol 4-phosphate [nucleus]

54. Peptide (lysine) nuclear transport via diffusion
   Peptidyl-L-lysine [extracellular space] <=> Peptidyl-L-lysine [nucleus]

55. Phosphate transport, nuclear
   phosphate [nucleus] <=> phosphate [cytosol]

56. 5-diphosphatidylinositol pentakisphosphate nuclear transport (diffusion)
   5-Diphosphoinositol pentakisphosphate [cytosol] <=> 5-Diphosphoinositol pentakisphosphate [nucleus]

57. Diphosphatidylinositol tetrakisphosphate nuclear transport (diffusion)
   Diphosphoinositol tetrakisphosphate [cytosol] <=> Diphosphoinositol tetrakisphosphate [nucleus]

58. Inorganic triphosphate transport through nuclear pore
   triphosphate(4-) [cytosol] <=> triphosphate(4-) [nucleus]

59. Retinoate transport, nuclear
   all-trans-retinoate [cytosol] <=> all-trans-retinoate [nucleus]

60. 13-cis-retinoic acid transport, nuclear
   13-cis-retinoate [cytosol] <=> 13-cis-retinoate [nucleus]

61. Uridine  transport in nucleus
   uridine [cytosol] <=> uridine [nucleus]

62. UTP diffusion in nucleus
   UTP(4-) [cytosol] <=> UTP(4-) [nucleus]